Path2Models BMID000000140234: genome-scale metabolic model of Variovorax paradoxus (strain S110)
Generated automatically from KEGG and MetaCyc with the SuBliMinaL Toolbox for the Path2Models project (PMID 24180668). The file also holds 1263 placeholder transport steps without genes, one for each metabolite, which are not listed.

The model has 1264 reactions, 2468 metabolites and 1087 genes. Metabolites by compartment: intracellular 1218, extracellular 1217, biomass 33.
The model assigns no subsystems; reactions are grouped by the KEGG pathway of their KEGG reaction, so a group may be only a fragment of its pathway. Arrows are two-way because the pipeline did not curate directions.

Subsystems (reactions, genes):
- Purine metabolism: 83, 77
- Arginine and proline metabolism: 49, 59
- Pyrimidine metabolism: 47, 52
- Fatty acid biosynthesis: 44, 36
- Porphyrin and chlorophyll metabolism: 41, 39
- Glycolysis / Gluconeogenesis: 40, 64
- Pyruvate metabolism: 40, 87
- Glyoxylate and dicarboxylate metabolism: 39, 87
- Glycine, serine and threonine metabolism: 37, 50
- Valine, leucine and isoleucine degradation: 36, 75
- Fatty acid degradation: 36, 52
- Methane metabolism: 35, 78
- Cysteine and methionine metabolism: 35, 37
- Carbon fixation pathways in prokaryotes: 32, 107
- Phenylalanine, tyrosine and tryptophan biosynthesis: 32, 31
- Alanine, aspartate and glutamate metabolism: 31, 35
- Pentose phosphate pathway: 29, 36
- Amino sugar and nucleotide sugar metabolism: 29, 25
- Glycerophospholipid metabolism: 27, 30
- Reactions with no subsystem: 26, 99
- Folate biosynthesis: 26, 18
- Citrate cycle (TCA cycle): 25, 55
- Fatty acid elongation: 25, 39
- Starch and sucrose metabolism: 24, 24
- Butanoate metabolism: 24, 83
- One carbon pool by folate: 24, 16
- Valine, leucine and isoleucine biosynthesis: 24, 31
- Phenylalanine metabolism: 24, 53
- Benzoate degradation: 23, 55
- Aminoacyl-tRNA biosynthesis: 23, 31
- Carbon fixation in photosynthetic organisms: 22, 33
- Propanoate metabolism: 22, 51
- Aminobenzoate degradation: 22, 42
- Tryptophan metabolism: 21, 51
- Tyrosine metabolism: 21, 33
- Pantothenate and CoA biosynthesis: 20, 37
- Ubiquinone and other terpenoid-quinone biosynthesis: 19, 20
- Nitrogen metabolism: 19, 23
- Nicotinate and nicotinamide metabolism: 19, 26
- Glutathione metabolism: 17, 36
- Fructose and mannose metabolism: 16, 16
- Terpenoid backbone biosynthesis: 16, 21
- Lysine biosynthesis: 16, 23
- Lipopolysaccharide biosynthesis: 16, 14
- Biotin metabolism: 16, 25
- Histidine metabolism: 15, 26
- Galactose metabolism: 14, 12
- Peptidoglycan biosynthesis: 14, 11
- Sulfur metabolism: 13, 15
- beta-Alanine metabolism: 13, 34
- Cyanoamino acid metabolism: 13, 13
- Geraniol degradation: 13, 23
- Chlorocyclohexane and chlorobenzene degradation: 13, 17
- Biosynthesis of unsaturated fatty acids: 12, 29
- Riboflavin metabolism: 12, 9
- Lysine degradation: 11, 45
- Pentose and glucuronate interconversions: 10, 18
- Ascorbate and aldarate metabolism: 10, 16
- Chloroalkane and chloroalkene degradation: 10, 19
- Selenocompound metabolism: 9, 16
- Thiamine metabolism: 9, 9
- Vitamin B6 metabolism: 9, 7
- Styrene degradation: 8, 14
- Glycerolipid metabolism: 8, 14
- Inositol phosphate metabolism: 7, 6
- Taurine and hypotaurine metabolism: 7, 16
- D-Glutamine and D-glutamate metabolism: 7, 11
- Streptomycin biosynthesis: 7, 7
- Toluene degradation: 7, 12
- C5-Branched dibasic acid metabolism: 6, 18
- Dioxin degradation: 6, 11
- Ether lipid metabolism: 6, 3
- Naphthalene degradation: 6, 4
- alpha-Linolenic acid metabolism: 5, 3
- Synthesis and degradation of ketone bodies: 4, 19
- Tropane, piperidine and pyridine alkaloid biosynthesis: 4, 9
- Caprolactam degradation: 4, 13
- Fluorobenzoate degradation: 4, 9
- Phosphonate and phosphinate metabolism: 4, 9
- Polyketide sugar unit biosynthesis: 4, 4
- Arachidonic acid metabolism: 4, 7
- Nitrotoluene degradation: 4, 8
- Lipoic acid metabolism: 4, 2
- Glucosinolate biosynthesis: 3, 3
- Penicillin and cephalosporin biosynthesis: 3, 4
- Polycyclic aromatic hydrocarbon degradation: 3, 6
- D-Arginine and D-ornithine metabolism: 3, 1
- D-Alanine metabolism: 3, 3
- Butirosin and neomycin biosynthesis: 3, 3
- Limonene and pinene degradation: 3, 13
- Carotenoid biosynthesis: 3, 1
- Atrazine degradation: 2, 4
- Novobiocin biosynthesis: 2, 8
- Isoquinoline alkaloid biosynthesis: 2, 7
- Xylene degradation: 2, 8
- Ethylbenzene degradation: 2, 7
- Retinol metabolism: 2, 1
- Benzoxazinoid biosynthesis: 1, 1
- Biosynthesis of vancomycin group antibiotics: 1, 1
- Tetracycline biosynthesis: 1, 6
- Aflatoxin biosynthesis: 1, 6
- Biosynthesis of type II polyketide products: 1, 2
- Linoleic acid metabolism: 1, 1
- Zeatin biosynthesis: 1, 1
- Phenylpropanoid biosynthesis: 1, 2
- Biosynthesis of ansamycins: 1, 4

Biomass reaction BIOMASS_REACTION: glycine + L-tyrosine zwitterion + L-aspartate(1-) + L-lysinium(1+) + L-threonine zwitterion + L-isoleucine zwitterion + L-leucine zwitterion + L-valine zwitterion + L-argininium(1+) + L-asparagine zwitterion + glutamate(1-) + L-glutamine zwitterion + L-proline + L-histidine zwitterion + L-alanine zwitterion + L-serine + L-cysteine zwitterion + L-methionine zwitterion + L-phenylalanine + L-tryptophan zwitterion + AMP + GMP(3-) + CMP + UMP(2-) + dAMP + dGMP(2-) + dCMP(2-) + dTMP + glycogen + ATP => ADP + phosphate + biomass